Reactions with no subsystem in Coprococcus eutactus 2 (metagenomic species pangenome msp_0042) (part 1 of 3)
Subsystem of Gut microbiome atlas model msp_0042, a genome-scale metabolic model of Coprococcus eutactus 2 (metagenomic species pangenome msp_0042). It holds 639 reactions.

1. Raffinose:raffinose alpha-D-galactosyltransferase (rxn00031), EC 2.4.1.166
   2 Melitose <-> Sucrose + 1F-alpha-D-Galactosylraffinose  (cytosol)

2. Triphosphate phosphohydrolase (rxn00106), EC 3.6.1.25, 3.6.1.1
   Phosphate + PPi -> H2O + Triphosphate  (cytosol)

3. ATP:polyphosphate phosphotransferase (rxn00104), EC 2.7.4.1
   ADP + H+ + Triphosphate -> ATP + PPi  (cytosol)

4. adenylate kinase (Inorganic triphosphate) (rxn10052), EC 2.7.4.3
   AMP + H+ + Triphosphate <-> ADP + PPi  (cytosol)

5. S-Adenosyl-L-homocysteine aminohydrolase (rxn00142), EC 3.5.4.28
   NH3 + S-Inosyl-L-homocysteine -> H2O + S-Adenosyl-homocysteine + H+  (cytosol)

6. S-Adenosyl-L-methionine:uroporphyrin-III C-methyltransferase (rxn02776), EC 2.1.1.107
   2 S-Adenosyl-L-methionine + 2 H+ + Uroporphyrin III <-> 2 S-Adenosyl-homocysteine + Sirohydrochlorin  (cytosol)

7. precorrin-6Y C5,15-methyltransferase (decarboxylating) (rxn04051), EC 2.1.1.132
   2 S-Adenosyl-L-methionine + Cobalt-precorrin 6B <-> CO2 + 2 S-Adenosyl-homocysteine + H+ + Cobalt-precorrin 8  (cytosol)

8. uroporphyrinogen methyltransferase (rxn09557), EC 2.1.1.107
   2 S-Adenosyl-L-methionine + UroporphyrinogenIII <-> 2 S-Adenosyl-homocysteine + 4 H+ + Sirohydrochlorin  (cytosol)

9. S-adenosyl-L-methionine:dTDP-3-amino-3,4,6-trideoxy-D-glucoseN-methyltransferase (dTDP-D-desosamine-forming) (rxn14328), EC 2.1.1.-
   2 S-Adenosyl-L-methionine + dTDP-3-amino-3,4,6-trideoxy-D-glucose <-> 2 S-Adenosyl-homocysteine + dTDP-alpha-D-desosamine  (cytosol)

10. sirohydrochlorin ferrochelatase (rxn12221)
   Fe2+ + Sirohydrochlorin <-> 2 H+ + Siroheme  (cytosol)

11. Biomass_Bacteria
   54.613 H2O + 59.98 ATP + 0.001787 NAD + 4.5e-05 NADH + 0.000335 NADPH + 0.000112 NADP + 0.000168 CoA + 0.01128 NH3 + 0.000223 FAD + 0.000223 Pyridoxal phosphate + 0.000223 S-Adenosyl-L-methionine + 0.000279 Acetyl-CoA + 0.2557 L-Glutamate + 0.000223 Heme + 0.003008 Mn2+ + 0.5953 Glycine + 0.003008 Zn2+ + 0.4991 L-Alanine + 0.2091 GTP + 0.3334 L-Lysine + 0.2342 L-Aspartate + 0.000223 GSH + 0.00376 Sulfate + 0.2874 L-Arginine + 0.1298 CTP + 0.2557 L-Glutamine + 0.2097 L-Serine + 0.000223 TPP + 0.003008 Cu2+ + 0.1493 L-Methionine + 0.1401 UTP + 0.004512 Ca2+ + 0.05523 L-Tryptophan + 0.18 L-Phenylalanine + 0.134 L-Tyrosine + 3.1e-05 Malonyl-CoA + 9.8e-05 Succinyl-CoA + 0.08899 L-Cysteine + 0.000223 Tetrahydrofolate + 0.004512 Cl- + 0.4378 L-Leucine + 0.02481 dATP + 0.03327 Putrescine + 0.0921 L-Histidine + 0.000223 5-10-Methylenetetrahydrofolate + 0.2148 L-Proline + 0.2342 L-Asparagine + 0.003008 Co2+ + 0.4119 L-Valine + 0.2465 L-Threonine + 0.000223 10-Formyltetrahydrofolate + 0.000223 Chorismate + 0.000223 Riboflavin + 0.02561 dGTP + 0.007519 Mg + 0.006744 Spermidine + 0.2823 L-Isoleucine + 0.000223 5-Methyltetrahydrofolate + 0.02561 dCTP + 0.02481 TTP + 0.000223 Siroheme + 5.5e-05 Bactoprenyl diphosphate + 0.006767 Fe2+ + 0.006767 fe3 + 0.001345 two linked disacharide tripeptide murein units (uncrosslinked, middle of chain) + 0.000605 two disacharide linked murein units, tripeptide crosslinked tetrapeptide (A2pm->D-ala) (middle of chain) + 0.005381 two linked disacharide tetrapeptide murein units (uncrosslinked, middle of chain) + 0.005448 two disacharide linked murein units, tetrapeptide corsslinked tetrapeptide (A2pm->D-ala) (middle of chain) + 0.000673 three disacharide linked murein units (tetrapeptide crosslinked tetrapeptide (A2pm->D-ala) & tetrapeptide corsslinked tetrapeptide (A2pm->D-ala)) (middle of chain) -> 59.81 ADP + 58.8062 Phosphate + 0.7498 PPi + 59.81 H+ + Biomass  (cytosol)

12. 2,3-Diaminopropionate ammonia-lyase (rxn00144), EC 4.3.1.15
   H2O + H+ + 2,3-Diaminopropionate -> 2 NH3 + Pyruvate  (cytosol)

13. N5-(L-1-carboxyethyl)-L-ornithine:NADP+ oxidoreductase (rxn00466), EC 1.5.1.24
   NADPH + Pyruvate + Ornithine + H+ -> H2O + NADP + N5-(L-1-Carboxyethyl)-L-ornithine  (cytosol)

14. Cystathionine L-homocysteine-lyase (deaminating) (rxn00950), EC 4.4.1.8
   H2O + Cystathionine <-> NH3 + Pyruvate + Homocysteine  (cytosol)

15. 2-Acetolactate pyruvate-lyase (carboxylating) (rxn02185), EC 2.2.1.6
   TPP + ALCTT <-> Pyruvate + 2-Hydroxyethyl-ThPP  (cytosol)

16. (2S)-2-{[1-(R)-carboxyethyl]amino}pentanoate dehydrogenase (NAD+, (rxn02650), EC 1.5.1.28
   NADH + Pyruvate + H+ + L-Norvaline -> H2O + NAD + (2S)-2-{[1-(R)-Carboxyethyl]amino}pentanoate  (cytosol)

17. rxn05938, EC 1.2.7.1
   CoA + Pyruvate + Oxidizedferredoxin -> CO2 + Acetyl-CoA + H+ + Reducedferredoxin  (cytosol)

18. Acetyl-CoA:maltose O-acetyltransferase (rxn01133), EC 2.3.1.79
   Acetyl-CoA + Maltose -> CoA + Acetyl-maltose  (cytosol)

19. Acetyl-CoA:kanamycin-B N6'-acetyltransferase (rxn01379), EC 2.3.1.82
   Acetyl-CoA + Bekanamycin -> CoA + H+ + N6'-Acetylkanamycin-B  (cytosol)

20. dTDP-4-acetamido-4,6-dideoxy-D-glucose:2-oxoglutarate (rxn01998), EC 2.6.1.33
   CoA + 2-Oxoglutarate + H+ + dTDP-4-acetamido-4,6-dideoxy-D-glucose <-> Acetyl-CoA + L-Glutamate + dTDP-4-oxo-6-deoxy-D-glucose  (cytosol)

21. Acetyl-CoA:chloramphenicol O3-acetyltransferase (rxn02199), EC 2.3.1.28
   Acetyl-CoA + Chloramphenicol -> CoA + Chloramphenicol 3-acetate  (cytosol)

22. KAS8 (rxn05291), EC 2.3.1.41
   14 NADPH + Acetyl-CoA + 20 H+ + 7 Malonyl-CoA -> 6 H2O + 14 NADP + 8 CoA + 7 CO2 + Palmitate  (cytosol)

23. 2-acyl-glycerophospho-ethanolamine acyltransferase (n-C16:0) (rxn07949), EC 2.3.1.40
   ATP + H+ + Palmitate + 2-Acyl-sn-glycero-3-phosphoethanolamine (n-C16:0) -> PPi + AMP + phosphatidylethanolamine dihexadecanoyl  (cytosol)

24. Phosphatidylserine decarboxylase (n-C16:0) (rxn09200), EC 4.1.1.65
   2 H+ + phosphatidylserine dihexadecanoyl <-> CO2 + phosphatidylethanolamine dihexadecanoyl  (cytosol)

25. 2-acyl-glycerophospho-glycerol acyltransferase (n-C16:0) (rxn07963), EC 2.3.1.40
   ATP + H+ + Palmitate + 2-Acyl-sn-glycero-3-phosphoglycerol hexadecanoyl -> PPi + AMP + Phosphatidylglycerol dihexadecanoyl  (cytosol)

26. acyl-[acyl-carrier-protein] synthetase  (n-C16:0) (rxn08016), EC 6.2.1.20
   ATP + H+ + Palmitate + ACP <-> PPi + AMP + Palmitoyl-ACP  (cytosol)

27. 3-oxoacyl-[acyl-carrier-protein] synthase (n-C18:0) (rxn08001), EC 2.3.1.41
   H+ + Malonyl-acyl-carrierprotein- + Palmitoyl-ACP -> CO2 + ACP + 3-Oxooctadecanoyl-[acyl-carrier protein]  (cytosol)

28. tetradecanoyl-ACP:[acyl-carrier-protein] transferase (rxn05457), EC 2.3.1.1
   CoA + Myristoyl-ACP <-> Myristoyl-CoA + ACP  (cytosol)

29. G3POA_BS (rxn05269), EC 2.3.1.15
   Glycerol-3-phosphate + 0.1 Palmitoyl-CoA + 0.03 strcoa + 0.03 Myristoyl-CoA + 0.07 fa11coa + 0.17 fa12coa + 0.01 fa1coa + 0.2 fa3coa + 0.34 fa4coa + 0.05 fa6coa <-> CoA + 0.01 1ag3p_BS  (cytosol)

30. glycerol-3-phosphate O-acyltransferase (rxn10410), EC 2.3.1.15
   Glycerol-3-phosphate + 0.1 Palmitoyl-CoA + 0.03 strcoa + 0.03 Myristoyl-CoA + 0.07 Iso-C17:0 CoA + 0.17 Anteiso-C17:0 CoA + 0.01 Iso-C14:0 CoA + 0.2 Iso-C15:0 CoA + 0.34 Anteiso-C15:0 CoA + 0.05 Iso-C16:0 CoA <-> CoA + 0.01 1ag3p_BS  (cytosol)

31. myristoyl-glycerol-3-phosphate O-acyltransferase (rxn10203), EC 2.3.1.15
   Glycerol-3-phosphate + Myristoyl-CoA -> CoA + 1-tetradecanoyl-sn-glycerol 3-phosphate  (cytosol)

32. 1-tetradecanoyl-sn-glycerol 3-phosphate O-acyltransferase (n-C14:0) (rxn08084), EC 2.3.1.51
   Myristoyl-ACP + 1-tetradecanoyl-sn-glycerol 3-phosphate -> ACP + 1,2-ditetradecanoyl-sn-glycerol 3-phosphate  (cytosol)

33. acyl-[acyl-carrier-protein] synthetase (n-C14:0) (rxn08014), EC 6.2.1.20
   ATP + H+ + Myristic acid + ACP <-> PPi + AMP + Myristoyl-ACP  (cytosol)

34. glycerol-3-phosphate acyltransferase (C14:0) (rxn08547), EC 2.3.1.15
   Glycerol-3-phosphate + Myristoyl-ACP -> ACP + 1-tetradecanoyl-sn-glycerol 3-phosphate  (cytosol)

35. acyl-[acyl-carrier-protein] synthetase  (n-C14:1) (rxn08015), EC 6.2.1.20
   ATP + H+ + ACP + tetradecenoate <-> PPi + AMP + Tetradecenoyl-ACP  (cytosol)

36. 3-oxoacyl-[acyl-carrier-protein] synthase (n-C16:1) (rxn08000), EC 2.3.1.41
   H+ + Malonyl-acyl-carrierprotein- + Tetradecenoyl-ACP -> CO2 + ACP + 3-oxo-cis-palm-9-eoyl-[acyl-carrier protein]  (cytosol)

37. acyl-[acyl-carrier-protein] synthetase  (n-C16:1) (rxn08017), EC 6.2.1.20
   ATP + H+ + ACP + hexadecenoate <-> PPi + AMP + Hexadecenoyl-ACP  (cytosol)

38. 3-oxoacyl-[acyl-carrier-protein] synthase (n-C18:1) (rxn08002), EC 2.3.1.41
   H+ + Malonyl-acyl-carrierprotein- + Hexadecenoyl-ACP -> CO2 + ACP + 3-oxo-cis-vacc-11-enoyl-[acyl-carrier protein]  (cytosol)

39. acyl-[acyl-carrier-protein] synthetase  (n-C18:1) (rxn08018), EC 6.2.1.20
   ATP + H+ + ACP + octadecenoate -> PPi + AMP + Octadecenoyl-ACP  (cytosol)

40. 1-octadec-7-enoyl-sn-glycerol 3-phosphate O-acyltransferase (n-C18:1) (rxn08089), EC 2.3.1.51
   Octadecenoyl-ACP + 1-octadec-11-enoyl-sn-glycerol 3-phosphate <-> ACP + 1,2-dioctadec-11-enoyl-sn-glycerol 3-phosphate  (cytosol)

41. acyl-[acyl-carrier-protein] synthetase  (n-C12:0) (rxn08020), EC 6.2.1.20
   ATP + H+ + ddca + ACP <-> PPi + AMP + Dodecanoyl-ACP  (cytosol)

42. 1-tetradecanoyl-sn-glycerol 3-phosphate O-acyltransferase (n-C12:0) (rxn08083), EC 2.3.1.51
   Dodecanoyl-ACP + 1-dodecanoyl-sn-glycerol 3-phosphate -> ACP + 1,2-didodecanoyl-sn-glycerol 3-phosphate  (cytosol)

43. acyl-[acyl-carrier-protein] synthetase  (n-C8:0) (rxn08022), EC 6.2.1.20
   ATP + H+ + octanoate + ACP <-> PPi + AMP + Octanoyl-ACP  (cytosol)

44. 1-tetradec-7-enoyl-sn-glycerol 3-phosphate O-acyltransferase (n-C14:1) (rxn08085), EC 2.3.1.51
   Tetradecenoyl-ACP + 1-tetradec-7-enoyl-sn-glycerol 3-phosphate <-> ACP + 1,2-ditetradec-7-enoyl-sn-glycerol 3-phosphate  (cytosol)

45. glycerol-3-phosphate acyltransferase (C14:1) (rxn08548), EC 2.3.1.15
   Glycerol-3-phosphate + Tetradecenoyl-ACP <-> ACP + 1-tetradec-7-enoyl-sn-glycerol 3-phosphate  (cytosol)

46. glycerol-3-phosphate acyltransferase (C18:1) (rxn08552), EC 2.3.1.15
   Glycerol-3-phosphate + Octadecenoyl-ACP <-> ACP + 1-octadec-11-enoyl-sn-glycerol 3-phosphate  (cytosol)

47. b-ketoacyl synthetase (Iso-C13:0) (rxn13666), EC 2.3.1.41
   6 NADPH + 9 H+ + 3 Malonyl-acyl-carrierprotein- + Iso-C7:0 ACP <-> 3 H2O + 6 NADP + 3 CO2 + 3 ACP + Iso-C13:0 ACP  (cytosol)

48. b-ketoacyl synthetase (Iso-C14:0) (rxn13667), EC 2.3.1.41
   8 NADPH + 12 H+ + 4 Malonyl-acyl-carrierprotein- + Iso-C6:0 ACP <-> 4 H2O + 8 NADP + 4 CO2 + 4 ACP + Iso-C14:0 ACP  (cytosol)

49. b-ketoacyl synthetase (Iso-C15:0) (rxn13668), EC 2.3.1.41
   8 NADPH + 12 H+ + 4 Malonyl-acyl-carrierprotein- + Iso-C7:0 ACP <-> 4 H2O + 8 NADP + 4 CO2 + 4 ACP + iso-C15:0 ACP  (cytosol)

50. b-ketoacyl synthetase (C15:0) (rxn13669), EC 2.3.1.41
   10 NADPH + 15 H+ + 5 Malonyl-acyl-carrierprotein- + Fatty Acid (n-C5:0 ACP) <-> 5 H2O + 10 NADP + 5 CO2 + 5 ACP + pentadecanoyl-ACP (n-C15:0ACP)  (cytosol)

51. b-ketoacyl synthetase (Iso-C16:0) (rxn13671), EC 2.3.1.41
   10 NADPH + 15 H+ + 5 Malonyl-acyl-carrierprotein- + Iso-C6:0 ACP <-> 5 H2O + 10 NADP + 5 CO2 + 5 ACP + Iso-C16:0 ACP  (cytosol)

52. b-ketoacyl synthetase (Iso-C17:0) (rxn13672), EC 2.3.1.41
   10 NADPH + 15 H+ + 5 Malonyl-acyl-carrierprotein- + Iso-C7:0 ACP <-> 5 H2O + 10 NADP + 5 CO2 + 5 ACP + Iso-C17:0 ACP  (cytosol)

53. b-ketoacyl synthetase (C17:0) (rxn13673), EC 2.3.1.41
   12 NADPH + 18 H+ + 6 Malonyl-acyl-carrierprotein- + Fatty Acid (n-C5:0 ACP) <-> 6 H2O + 12 NADP + 6 CO2 + 6 ACP + heptadecanoyl-ACP (n-C17:0ACP)  (cytosol)

54. Lysophospholipase L1 (2-acylglycerophosphotidate, n-C18:1) (periplasm) (rxn08802), EC 3.1.1.5
   H2O + 1-octadec-11-enoyl-sn-glycerol 3-phosphate -> H+ + Glycerol-3-phosphate + octadecenoate  (cytosol)

55. glycerol-3-phosphate acyltransferase (C12:0) (rxn08546), EC 2.3.1.15
   Glycerol-3-phosphate + Dodecanoyl-ACP -> ACP + 1-dodecanoyl-sn-glycerol 3-phosphate  (cytosol)

56. Lysophospholipase L1 (2-acylglycerophosphotidate, n-C12:0) (periplasm) (rxn08796), EC 3.1.1.5
   H2O + 1-dodecanoyl-sn-glycerol 3-phosphate -> H+ + Glycerol-3-phosphate + ddca  (cytosol)

57. glycerol-3-phosphate acyltransferase (C16:0) (rxn08549), EC 2.3.1.15
   Glycerol-3-phosphate + Palmitoyl-ACP -> ACP + 1-hexadecanoyl-sn-glycerol 3-phosphate  (cytosol)

58. 1-hexadecanoyl-sn-glycerol 3-phosphate O-acyltransferase (n-C16:0) (rxn08086), EC 2.3.1.51
   Palmitoyl-ACP + 1-hexadecanoyl-sn-glycerol 3-phosphate -> ACP + 1,2-dihexadecanoyl-sn-glycerol 3-phosphate  (cytosol)

59. CDP-diacylglycerol synthetase (n-C16:0) (rxn08309), EC 2.7.7.41
   CTP + 1,2-dihexadecanoyl-sn-glycerol 3-phosphate <-> PPi + CDP-1,2-dihexadecanoylglycerol  (cytosol)

60. Phosphatidylglycerol synthase (n-C16:0) (rxn09111), EC 2.7.8.5
   Glycerol-3-phosphate + CDP-1,2-dihexadecanoylglycerol -> CMP + Phosphatidylglycerophosphate dihexadecanoyl  (cytosol)

61. Phosphatidylserine syntase (n-C16:0) (rxn09208), EC 2.7.8.8
   L-Serine + CDP-1,2-dihexadecanoylglycerol -> CMP + H+ + phosphatidylserine dihexadecanoyl  (cytosol)

62. Lysophospholipase L1 (2-acylglycerophosphotidate, n-C16:0) (periplasm) (rxn08799), EC 3.1.1.5
   H2O + 1-hexadecanoyl-sn-glycerol 3-phosphate -> H+ + Glycerol-3-phosphate + Palmitate  (cytosol)

63. glycerol-3-phosphate acyltransferase (C16:1) (rxn08550), EC 2.3.1.15
   Glycerol-3-phosphate + Hexadecenoyl-ACP -> ACP + 1-hexadec-9-enoyl-sn-glycerol 3-phosphate  (cytosol)

64. 1-hexadec-7-enoyl-sn-glycerol 3-phosphate O-acyltransferase (n-C16:1) (rxn08087), EC 2.3.1.51
   Hexadecenoyl-ACP + 1-hexadec-9-enoyl-sn-glycerol 3-phosphate -> ACP + 1,2-dihexadec-9-enoyl-sn-glycerol 3-phosphate  (cytosol)

65. CDP-diacylglycerol synthetase (n-C16:1) (rxn08310), EC 2.7.7.41
   CTP + 1,2-dihexadec-9-enoyl-sn-glycerol 3-phosphate <-> PPi + CDP-1,2-dihexadec-9-enoylglycerol  (cytosol)

66. Phosphatidylglycerol synthase (n-C16:1) (rxn09112), EC 2.7.8.5
   Glycerol-3-phosphate + CDP-1,2-dihexadec-9-enoylglycerol <-> CMP + Phosphatidylglycerophosphate dihexadec-9-enoyl  (cytosol)

67. Phosphatidylserine syntase (n-C16:1) (rxn09209), EC 2.7.8.8
   L-Serine + CDP-1,2-dihexadec-9-enoylglycerol -> CMP + H+ + phosphatidylserine dihexadec-9-enoyl  (cytosol)

68. Phosphatidylserine decarboxylase (n-C16:1) (rxn09201), EC 4.1.1.65
   2 H+ + phosphatidylserine dihexadec-9-enoyl <-> CO2 + phosphatidylethanolamine dihexadec-9enoyl  (cytosol)

69. cyclopropane fatty acid synthase (Phosphatidylethanolamine, n-C16:0) (rxn08206), EC 2.1.1.79
   2 S-Adenosyl-L-methionine + phosphatidylethanolamine dihexadec-9enoyl -> 2 S-Adenosyl-homocysteine + 3 H+ + cyclopropane phosphatidylethanolamine dihexadec-9,10-cyclo-anoyl  (cytosol)

70. Lysophospholipase L1 (2-acylglycerophosphotidate, n-C16:1) (periplasm) (rxn08800), EC 3.1.1.5
   H2O + 1-hexadec-9-enoyl-sn-glycerol 3-phosphate -> H+ + Glycerol-3-phosphate + hexadecenoate  (cytosol)

71. glycerol-3-phosphate acyltransferase (C18:0) (rxn08551), EC 2.3.1.15
   Glycerol-3-phosphate + Octadecanoyl-ACP -> ACP + 1-octadecanoyl-sn-glycerol 3-phosphate  (cytosol)

72. 1-octadecanoyl-sn-glycerol 3-phosphate O-acyltransferase (n-C18:0) (rxn08088), EC 2.3.1.51
   Octadecanoyl-ACP + 1-octadecanoyl-sn-glycerol 3-phosphate -> ACP + 1,2-dioctadecanoyl-sn-glycerol 3-phosphate  (cytosol)

73. CDP-diacylglycerol synthetase (n-C18:0) (rxn08311), EC 2.7.7.41
   CTP + 1,2-dioctadecanoyl-sn-glycerol 3-phosphate <-> PPi + CDP-1,2-dioctadecanoylglycerol  (cytosol)

74. Phosphatidylglycerol synthase (n-C18:0) (rxn09113), EC 2.7.8.5
   Glycerol-3-phosphate + CDP-1,2-dioctadecanoylglycerol <-> CMP + Phosphatidylglycerophosphate dioctadecanoyl  (cytosol)

75. Phosphatidylserine syntase (n-C18:0) (rxn09210), EC 2.7.8.8
   L-Serine + CDP-1,2-dioctadecanoylglycerol -> CMP + H+ + phosphatidylserine dioctadecanoyl  (cytosol)

76. Phosphatidylserine decarboxylase (n-C18:0) (rxn09202), EC 4.1.1.65
   2 H+ + phosphatidylserine dioctadecanoyl <-> CO2 + phosphatidylethanolamine dioctadecanoyl  (cytosol)

77. Lysophospholipase L1 (2-acylglycerophosphotidate, n-C18:0) (periplasm) (rxn08801), EC 3.1.1.5
   H2O + 1-octadecanoyl-sn-glycerol 3-phosphate -> H+ + Glycerol-3-phosphate + ocdca  (cytosol)

78. Phosphatidylglycerol synthase (n-C12:0) (rxn09108), EC 2.7.8.5
   Glycerol-3-phosphate + CDP-1,2-didodecanoylglycerol <-> CMP + Phosphatidylglycerophosphate didodecanoyl  (cytosol)

79. Phosphatidylglycerol synthase (n-C14:0) (rxn09109), EC 2.7.8.5
   Glycerol-3-phosphate + CDP-1,2-ditetradecanoylglycerol <-> CMP + Phosphatidylglycerophosphate ditetradecanoyl  (cytosol)

80. Phosphatidylglycerol synthase (n-C14:1) (rxn09110), EC 2.7.8.5
   Glycerol-3-phosphate + CDP-1,2-ditetradec-7-enoylglycerol <-> CMP + Phosphatidylglycerophosphate ditetradec-7-enoyl  (cytosol)

81. Phosphatidylglycerol synthase (n-C18:1) (rxn09114), EC 2.7.8.5
   Glycerol-3-phosphate + CDP-1,2-dioctadec-11-enoylglycerol <-> CMP + Phosphatidylglycerophosphate dioctadec-11-enoyl  (cytosol)

82. palmitoyl-glycerol-3-phosphate O-acyltransferase (rxn10202), EC 2.3.1.15
   Glycerol-3-phosphate + Palmitoyl-CoA -> CoA + 1-hexadecanoyl-sn-glycerol 3-phosphate  (cytosol)

83. palmitoyl-1-acylglycerol-3-phosphate O-acyltransferase (rxn10211), EC 2.3.1.51
   Palmitoyl-CoA + 1-hexadecanoyl-sn-glycerol 3-phosphate -> CoA + 1,2-dihexadecanoyl-sn-glycerol 3-phosphate  (cytosol)

84. isoheptadecanoyl-glycerol-3-phosphate O-acyltransferase (rxn10205), EC 2.3.1.15
   Glycerol-3-phosphate + fa11coa -> CoA + 1-isoheptadecanoyl-sn-glycerol 3-phosphate  (cytosol)

85. isoheptadecanoyl-1-acylglycerol-3-phosphate O-acyltransferase (rxn10214), EC 2.3.1.51
   fa11coa + 1-isoheptadecanoyl-sn-glycerol 3-phosphate -> CoA + 1,2-diisoheptadecanoyl-sn-glycerol 3-phosphate  (cytosol)

86. isoheptadecanoyl-phosphatidate cytidylyltransferase (rxn10220), EC 2.7.7.41
   CTP + 1,2-diisoheptadecanoyl-sn-glycerol 3-phosphate <-> PPi + CDP-1,2-diisoheptadecanoylglycerol  (cytosol)

87. isoheptadecanoyl-CDPdiacylglycerol-serine O-phosphatidyltransferase (rxn10226), EC 2.7.8.8
   L-Serine + CDP-1,2-diisoheptadecanoylglycerol -> CMP + H+ + Diisoheptadecanoylphosphatidylserine  (cytosol)

88. isoheptadecanoyl-CDPdiacylglycerol:sn-glycerol-3-phosphate 3-phosphatidyltransferase (rxn10259), EC 2.7.8.5
   Glycerol-3-phosphate + CDP-1,2-diisoheptadecanoylglycerol -> CMP + Diisoheptadecanoylphosphatidylglycerophosphate  (cytosol)

89. anteisoheptadecanoyl-glycerol-3-phosphate O-acyltransferase (rxn10206), EC 2.3.1.15
   Glycerol-3-phosphate + fa12coa -> CoA + 1-anteisoheptadecanoyl-sn-glycerol 3-phosphate  (cytosol)

90. anteisoheptadecanoyl-1-acylglycerol-3-phosphate O-acyltransferase (rxn10215), EC 2.3.1.51
   fa12coa + 1-anteisoheptadecanoyl-sn-glycerol 3-phosphate -> CoA + 1,2-dianteisoheptadecanoyl-sn-glycerol 3-phosphate  (cytosol)

91. anteisoheptadecanoyl-phosphatidate cytidylyltransferase (rxn10221), EC 2.7.7.41
   CTP + 1,2-dianteisoheptadecanoyl-sn-glycerol 3-phosphate <-> PPi + CDP-1,2-dianteisoheptadecanoylglycerol  (cytosol)

92. anteisoheptadecanoyl-CDPdiacylglycerol-serine O-phosphatidyltransferase (rxn10227), EC 2.7.8.8
   L-Serine + CDP-1,2-dianteisoheptadecanoylglycerol -> CMP + H+ + Dianteisoheptadecanoylphosphatidylserine  (cytosol)

93. anteisoheptadecanoyl-CDPdiacylglycerol:sn-glycerol-3-phosphate 3-phosphatidyltransferase (rxn10260), EC 2.7.8.5
   Glycerol-3-phosphate + CDP-1,2-dianteisoheptadecanoylglycerol -> CMP + Dianteisoheptadecanoylphosphatidylglycerophosphate  (cytosol)

94. isotetradecanoyl-glycerol-3-phosphate O-acyltransferase (rxn10207), EC 2.3.1.15
   Glycerol-3-phosphate + fa1coa -> CoA + 1-isotetradecanoyl-sn-glycerol 3-phosphate  (cytosol)

95. isotetradecanoyl-1-acylglycerol-3-phosphate O-acyltransferase (rxn10216), EC 2.3.1.51
   fa1coa + 1-isotetradecanoyl-sn-glycerol 3-phosphate -> CoA + 1,2-diisotetradecanoyl-sn-glycerol 3-phosphate  (cytosol)

96. isotetradecanoyl-phosphatidate cytidylyltransferase (rxn10222), EC 2.7.7.41
   CTP + 1,2-diisotetradecanoyl-sn-glycerol 3-phosphate <-> PPi + CDP-1,2-diisotetradecanoylglycerol  (cytosol)

97. isotetradecanoyl-CDPdiacylglycerol-serine O-phosphatidyltransferase (rxn10228), EC 2.7.8.8
   L-Serine + CDP-1,2-diisotetradecanoylglycerol -> CMP + H+ + Diisotetradecanoylphosphatidylserine  (cytosol)

98. isotetradecanoyl-CDPdiacylglycerol:sn-glycerol-3-phosphate 3-phosphatidyltransferase (rxn10261), EC 2.7.8.5
   Glycerol-3-phosphate + CDP-1,2-diisotetradecanoylglycerol -> CMP + Diisotetradecanoylphosphatidylglycerophosphate  (cytosol)

99. isopentadecanoyl-glycerol-3-phosphate O-acyltransferase (rxn10208), EC 2.3.1.15
   Glycerol-3-phosphate + fa3coa -> CoA + 1-isopentadecanoyl-sn-glycerol 3-phosphate  (cytosol)

100. isopentadecanoyl-1-acylglycerol-3-phosphate O-acyltransferase (rxn10217), EC 2.3.1.51
   fa3coa + 1-isopentadecanoyl-sn-glycerol 3-phosphate -> CoA + 1,2-diisopentadecanoyl-sn-glycerol 3-phosphate  (cytosol)

101. isopentadecanoyl-phosphatidate cytidylyltransferase (rxn10223), EC 2.7.7.41
   CTP + 1,2-diisopentadecanoyl-sn-glycerol 3-phosphate <-> PPi + CDP-1,2-diisopentadecanoylglycerol  (cytosol)

102. isopentadecanoyl-CDPdiacylglycerol-serine O-phosphatidyltransferase (rxn10229), EC 2.7.8.8
   L-Serine + CDP-1,2-diisopentadecanoylglycerol -> CMP + H+ + Diisopentadecanoylphosphatidylserine  (cytosol)

103. isopentadecanoyl-CDPdiacylglycerol:sn-glycerol-3-phosphate 3-phosphatidyltransferase (rxn10262), EC 2.7.8.5
   Glycerol-3-phosphate + CDP-1,2-diisopentadecanoylglycerol -> CMP + Diisopentadecanoylphosphatidylglycerophosphate  (cytosol)

104. anteisopentadecanoyl-glycerol-3-phosphate O-acyltransferase (rxn10209), EC 2.3.1.15
   Glycerol-3-phosphate + fa4coa -> CoA + 1-anteisopentadecanoyl-sn-glycerol 3-phosphate  (cytosol)

105. anteisopentadecanoyl-1-acylglycerol-3-phosphate O-acyltransferase (rxn10218), EC 2.3.1.51
   fa4coa + 1-anteisopentadecanoyl-sn-glycerol 3-phosphate -> CoA + 1,2-dianteisopentadecanoyl-sn-glycerol 3-phosphate  (cytosol)

106. anteisopentadecanoyl-phosphatidate cytidylyltransferase (rxn10224), EC 2.7.7.41
   CTP + 1,2-dianteisopentadecanoyl-sn-glycerol 3-phosphate <-> PPi + CDP-1,2-dianteisopentadecanoylglycerol  (cytosol)

107. anteisopentadecanoyl-CDPdiacylglycerol-serine O-phosphatidyltransferase (rxn10230), EC 2.7.8.8
   L-Serine + CDP-1,2-dianteisopentadecanoylglycerol -> CMP + H+ + Dianteisopentadecanoylphosphatidylserine  (cytosol)

108. anteisopentadecanoyl-CDPdiacylglycerol:sn-glycerol-3-phosphate 3-phosphatidyltransferase (rxn10263), EC 2.7.8.5
   Glycerol-3-phosphate + CDP-1,2-dianteisopentadecanoylglycerol -> CMP + Dianteisopentadecanoylphosphatidylglycerophosphate  (cytosol)

109. isohexadecanoyl-glycerol-3-phosphate O-acyltransferase (rxn10210), EC 2.3.1.15
   Glycerol-3-phosphate + fa6coa -> CoA + 1-isohexadecanoyl-sn-glycerol 3-phosphate  (cytosol)

110. isohexadecanoyl-1-acylglycerol-3-phosphate O-acyltransferase (rxn10219), EC 2.3.1.51
   fa6coa + 1-isohexadecanoyl-sn-glycerol 3-phosphate -> CoA + 1,2-diisohexadecanoyl-sn-glycerol 3-phosphate  (cytosol)

111. isohexadecanoyl-phosphatidate cytidylyltransferase (rxn10225), EC 2.7.7.41
   CTP + 1,2-diisohexadecanoyl-sn-glycerol 3-phosphate <-> PPi + CDP-1,2-diisohexadecanoylglycerol  (cytosol)

112. isohexadecanoyl-CDPdiacylglycerol-serine O-phosphatidyltransferase (rxn10231), EC 2.7.8.8
   L-Serine + CDP-1,2-diisohexadecanoylglycerol -> CMP + H+ + Diisohexadecanoylphosphatidylserine  (cytosol)

113. isohexadecanoyl-CDPdiacylglycerol:sn-glycerol-3-phosphate 3-phosphatidyltransferase (rxn10264), EC 2.7.8.5
   Glycerol-3-phosphate + CDP-1,2-diisohexadecanoylglycerol -> CMP + Diisohexadecanoylphosphatidylglycerophosphate  (cytosol)

114. 2-acyl-glycerophospho-ethanolamine acyltransferase (n-C18:0) (rxn07951), EC 2.3.1.40
   ATP + H+ + ocdca + 2-Acyl-sn-glycero-3-phosphoethanolamine (n-C18:0) -> PPi + AMP + phosphatidylethanolamine dioctadecanoyl  (cytosol)

115. 2-acyl-glycerophospho-glycerol acyltransferase (n-C18:0) (rxn07965), EC 2.3.1.40
   ATP + H+ + ocdca + 2-Acyl-sn-glycero-3-phosphoglycerol octadecanoyl -> PPi + AMP + Phosphatidylglycerol dioctadecanoyl  (cytosol)

116. fatty-acid-CoA ligase (octadecanoate transport via vectoral Co-A coupling) (rxn08454), EC 6.2.1.3
   ATP + CoA + H+ + ocdca -> PPi + AMP + strcoa  (cytosol)

117. stearoyl-1-acylglycerol-3-phosphate O-acyltransferase (rxn10213), EC 2.3.1.51
   strcoa + 1-octadecanoyl-sn-glycerol 3-phosphate -> CoA + 1,2-dioctadecanoyl-sn-glycerol 3-phosphate  (cytosol)

118. 2-acyl-glycerophospho-ethanolamine acyltransferase (n-C16:1) (rxn07950), EC 2.3.1.40
   ATP + H+ + hexadecenoate + 2-Acyl-sn-glycero-3-phosphoethanolamine hexadec-9-enoyl -> PPi + AMP + phosphatidylethanolamine dihexadec-9enoyl  (cytosol)

119. 2-acyl-glycerophospho-glycerol acyltransferase (n-C16:1) (rxn07964), EC 2.3.1.40
   ATP + H+ + hexadecenoate + 2-Acyl-sn-glycero-3-phosphoglycerol hexadec-9-enoyl -> PPi + AMP + Phosphatidylglycerol dihexadec-9-enoyl  (cytosol)

120. cyclopropane fatty acid synthase (Phosphatidylglycerol, n-C16:0) (rxn08207), EC 2.1.1.79
   2 S-Adenosyl-L-methionine + Phosphatidylglycerol dihexadec-9-enoyl -> 2 S-Adenosyl-homocysteine + 2 H+ + cyclopropane phosphatidylglycerol dihexadec-9,10-cyclo-anoyl  (cytosol)

121. fatty-acid-CoA ligase (hexadecenoate transport via vectoral Co-A coupling) (rxn08453), EC 6.2.1.3
   ATP + CoA + H+ + hexadecenoate -> PPi + AMP + Hexadecenoyl-CoA  (cytosol)

122. 2-acyl-glycerophospho-ethanolamine acyltransferase (n-C12:0) (rxn07946), EC 2.3.1.40
   ATP + H+ + ddca + 2-Acyl-sn-glycero-3-phosphoethanolamine dodecanoyl -> PPi + AMP + phosphatidylethanolamine didodecanoyl  (cytosol)

123. Phosphatidylserine decarboxylase (n-C12:0) (rxn09197), EC 4.1.1.65
   2 H+ + phosphatidylserine didodecanoyl <-> CO2 + phosphatidylethanolamine didodecanoyl  (cytosol)

124. 2-acyl-glycerophospho-glycerol acyltransferase (n-C12:0) (rxn07960), EC 2.3.1.40
   ATP + H+ + ddca + 2-Acyl-sn-glycero-3-phosphoglycerol dodecanoyl -> PPi + AMP + Phosphatidylglycerol didodecanoyl  (cytosol)

125. fatty-acid-CoA ligase (dodecanoate transport via vectoral Co-A coupling) (rxn08449), EC 6.2.1.3
   ATP + CoA + H+ + ddca -> PPi + AMP + Lauroyl-CoA  (cytosol)

126. 2-acyl-glycerophospho-ethanolamine acyltransferase (n-C18:1) (rxn07952), EC 2.3.1.40
   ATP + H+ + octadecenoate + 2-Acyl-sn-glycero-3-phosphoethanolamine octadec-11-enoyl -> PPi + AMP + phosphatidylethanolamine dioctadec-11-enoyl  (cytosol)

127. cyclopropane fatty acid synthase (Phosphatidylethanolamine, n-C18:0) (rxn08208), EC 2.1.1.79
   2 S-Adenosyl-L-methionine + phosphatidylethanolamine dioctadec-11-enoyl -> 2 S-Adenosyl-homocysteine + 3 H+ + cyclopropane phosphatidylethanolamine dioctadec-11,12-cyclo-anoyl  (cytosol)

128. Phosphatidylserine decarboxylase (n-C18:1) (rxn09203), EC 4.1.1.65
   2 H+ + phosphatidylserine dioctadec-11-enoyl <-> CO2 + phosphatidylethanolamine dioctadec-11-enoyl  (cytosol)

129. 2-acyl-glycerophospho-glycerol acyltransferase (n-C18:1) (rxn07966), EC 2.3.1.40
   ATP + H+ + octadecenoate + 2-Acyl-sn-glycero-3-phosphoglycerol octadec-11-enoyl -> PPi + AMP + Phosphatidylglycerol dioctadec-11-enoyl  (cytosol)

130. cyclopropane fatty acid synthase (Phosphatidylglycerol, n-C18:0) (rxn08209), EC 2.1.1.79
   2 S-Adenosyl-L-methionine + Phosphatidylglycerol dioctadec-11-enoyl -> 2 S-Adenosyl-homocysteine + 2 H+ + cyclopropane phosphatidylglycerol dioctadec-11,12-cyclo-anoyl  (cytosol)

131. fatty-acid-CoA ligase (octadecenoate transport via vectoral Co-A coupling) (rxn08455), EC 6.2.1.3
   ATP + CoA + H+ + octadecenoate -> PPi + AMP + Octadecenoyl-CoA  (cytosol)

132. Lysophospholipase L1 (2-acylglycerophosphotidate, n-C14:1) (periplasm) (rxn08798), EC 3.1.1.5
   H2O + 1-tetradec-7-enoyl-sn-glycerol 3-phosphate -> H+ + Glycerol-3-phosphate + tetradecenoate  (cytosol)

133. 2-acyl-glycerophospho-ethanolamine acyltransferase (n-C14:1) (rxn07948), EC 2.3.1.40
   ATP + H+ + tetradecenoate + 2-Acyl-sn-glycero-3-phosphoethanolamine tetradec-7-enoyl -> PPi + AMP + phosphatidylethanolamine ditetradec-7-enoyl  (cytosol)

134. Phosphatidylserine decarboxylase (n-C14:1) (rxn09199), EC 4.1.1.65
   2 H+ + phosphatidylserine ditetradec-7-enoyl <-> CO2 + phosphatidylethanolamine ditetradec-7-enoyl  (cytosol)

135. 2-acyl-glycerophospho-glycerol acyltransferase (n-C14:1) (rxn07962), EC 2.3.1.40
   ATP + H+ + tetradecenoate + 2-Acyl-sn-glycero-3-phosphoglycerol tetradec-7-enoyl -> PPi + AMP + Phosphatidylglycerol ditetradec-7-enoyl  (cytosol)

136. fatty-acid-CoA ligase (tetradecenoate transport via vectoral Co-A coupling) (rxn08451), EC 6.2.1.3
   ATP + CoA + H+ + tetradecenoate -> PPi + AMP + Tetradecenoyl-CoA  (cytosol)

137. CDP-diacylglycerol synthetase (n-C14:1) (rxn08308), EC 2.7.7.41
   CTP + 1,2-ditetradec-7-enoyl-sn-glycerol 3-phosphate <-> PPi + CDP-1,2-ditetradec-7-enoylglycerol  (cytosol)

138. Phosphatidylserine syntase (n-C14:1) (rxn09207), EC 2.7.8.8
   L-Serine + CDP-1,2-ditetradec-7-enoylglycerol -> CMP + H+ + phosphatidylserine ditetradec-7-enoyl  (cytosol)

139. CDP-diacylglycerol synthetase (n-C12:0) (rxn08306), EC 2.7.7.41
   CTP + 1,2-didodecanoyl-sn-glycerol 3-phosphate <-> PPi + CDP-1,2-didodecanoylglycerol  (cytosol)

140. Phosphatidylserine syntase (n-C12:0) (rxn09205), EC 2.7.8.8
   L-Serine + CDP-1,2-didodecanoylglycerol -> CMP + H+ + phosphatidylserine didodecanoyl  (cytosol)

141. CDP-diacylglycerol synthetase (n-C18:1) (rxn08312), EC 2.7.7.41
   CTP + 1,2-dioctadec-11-enoyl-sn-glycerol 3-phosphate <-> PPi + CDP-1,2-dioctadec-11-enoylglycerol  (cytosol)

142. Phosphatidylserine syntase (n-C18:1) (rxn09211), EC 2.7.8.8
   L-Serine + CDP-1,2-dioctadec-11-enoylglycerol -> CMP + H+ + phosphatidylserine dioctadec-11-enoyl  (cytosol)

143. fatty-acyl-ACP hydrolase (rxn09455), EC 3.1.2.14
   H2O + Octadecenoyl-ACP -> H+ + ACP + octadecenoate  (cytosol)

144. 3-oxoacyl-[acyl-carrier-protein] reductase (n-C18:1) (rxn07993), EC 1.1.1.100
   NADPH + H+ + 3-oxo-cis-vacc-11-enoyl-[acyl-carrier protein] -> NADP + (R)-3-hydroxy-cis-vacc-11-enoyl-[acyl-carrier protein]  (cytosol)

145. fatty-acyl-ACP hydrolase (rxn08437), EC 3.1.2.14
   H2O + Hexadecenoyl-ACP -> H+ + ACP + hexadecenoate  (cytosol)

146. 3-oxoacyl-[acyl-carrier-protein] reductase (n-C16:1) (rxn07991), EC 1.1.1.100
   NADPH + H+ + 3-oxo-cis-palm-9-eoyl-[acyl-carrier protein] -> NADP + (R)-3-hydroxy-cis-palm-9-eoyl-[acyl-carrier protein]  (cytosol)

147. fatty-acyl-ACP hydrolase (rxn08435), EC 3.1.2.14
   H2O + Tetradecenoyl-ACP -> H+ + ACP + tetradecenoate  (cytosol)

148. Lysophospholipase L1 (2-acylglycerophosphotidate, n-C14:0) (periplasm) (rxn08797), EC 3.1.1.5
   H2O + 1-tetradecanoyl-sn-glycerol 3-phosphate -> H+ + Glycerol-3-phosphate + Myristic acid  (cytosol)

149. 2-acyl-glycerophospho-ethanolamine acyltransferase (n-C14:0) (rxn07947), EC 2.3.1.40
   ATP + H+ + Myristic acid + 2-Acyl-sn-glycero-3-phosphoethanolamine tetradecanoyl -> PPi + AMP + phosphatidylethanolamine ditetradecanoyl  (cytosol)

150. Phosphatidylserine decarboxylase (n-C14:0) (rxn09198), EC 4.1.1.65
   2 H+ + phosphatidylserine ditetradecanoyl <-> CO2 + phosphatidylethanolamine ditetradecanoyl  (cytosol)

151. 2-acyl-glycerophospho-glycerol acyltransferase (n-C14:0) (rxn07961), EC 2.3.1.40
   ATP + H+ + Myristic acid + 2-Acyl-sn-glycero-3-phosphoglycerol tetradecanoyl -> PPi + AMP + Phosphatidylglycerol ditetradecanoyl  (cytosol)

152. myristoyl-1-acylglycerol-3-phosphate O-acyltransferase (rxn10212), EC 2.3.1.51
   Myristoyl-CoA + 1-tetradecanoyl-sn-glycerol 3-phosphate -> CoA + 1,2-ditetradecanoyl-sn-glycerol 3-phosphate  (cytosol)

153. CDP-diacylglycerol synthetase (n-C14:0) (rxn08307), EC 2.7.7.41
   CTP + 1,2-ditetradecanoyl-sn-glycerol 3-phosphate <-> PPi + CDP-1,2-ditetradecanoylglycerol  (cytosol)

154. Phosphatidylserine syntase (n-C14:0) (rxn09206), EC 2.7.8.8
   L-Serine + CDP-1,2-ditetradecanoylglycerol -> CMP + H+ + phosphatidylserine ditetradecanoyl  (cytosol)

155. 3-oxoacyl-[acyl-carrier-protein] reductase (n-C18:0) (rxn07992), EC 1.1.1.100
   NADPH + H+ + 3-Oxooctadecanoyl-[acyl-carrier protein] -> NADP + R-3-Hydroxyoctadecanoyl-acyl-carrierprotein-  (cytosol)

156. b-ketoacyl synthetase (n-C14:0) (rxn05744), EC 2.3.1.41
   12 NADPH + Acetyl-CoA + 17 H+ + 6 Malonyl-CoA -> 5 H2O + 12 NADP + 7 CoA + 6 CO2 + Myristic acid  (cytosol)

157. Acyl-CoA:beta-D-galactoside 6-acetyltransferase (rxn06190), EC 2.3.1.18
   Acetyl-CoA + beta-D-Galactoside -> CoA + 6-Acetyl-beta-D-galactoside  (cytosol)

158. Acetyl-CoA:2-deoxystreptamine-antibiotic N3'-acetyltransferase (rxn06660), EC 2.3.1.81
   Acetyl-CoA + 2-Deoxystreptamine antibiotic -> CoA + N3'-Acetyl-2-deoxystreptamine antibiotic  (cytosol)

159. Acetyl-CoA:carbon-dioxide ligase (ADP-forming) (rxn06673), EC 6.4.1.2
   Acetyl-CoA + Carboxybiotin-carboxyl-carrier protein -> Malonyl-CoA + Holo-[carboxylase]  (cytosol)

160. KAS1 (rxn05274), EC 2.3.1.41
   10 NADPH + 14 H+ + 5 Malonyl-CoA + Isobutyryl-CoA -> 4 H2O + 10 NADP + 6 CoA + 5 CO2 + fa1  (cytosol)

161. FACOAL140(ISO) (rxn05247), EC 6.2.1.3
   ATP + CoA + H+ + fa1 -> PPi + AMP + fa1coa  (cytosol)

162. fatty-acid--CoA ligase (Iso-C14:0) (rxn10404), EC 6.2.1.3
   ATP + CoA + H+ + fa1 -> PPi + AMP + Iso-C14:0 CoA  (cytosol)

163. KAS11 (rxn05275), EC 2.3.1.41
   12 NADPH + 17 H+ + 6 Malonyl-CoA + Isovaleryl-CoA -> 5 H2O + 12 NADP + 7 CoA + 6 CO2 + fa11  (cytosol)

164. FACOAL170(ISO) (rxn05252), EC 6.2.1.3
   ATP + CoA + H+ + fa11 -> PPi + AMP + fa11coa  (cytosol)

165. fatty-acid--CoA ligase (Iso-C17:0) (rxn10409), EC 6.2.1.3
   ATP + CoA + H+ + fa11 -> PPi + AMP + Iso-C17:0 CoA  (cytosol)

166. KAS12 (rxn05276), EC 2.3.1.41
   12 NADPH + 17 H+ + 6 Malonyl-CoA + 2-Methylbutyryl-CoA -> 5 H2O + 12 NADP + 7 CoA + 6 CO2 + fa12  (cytosol)

167. FACOAL170(anteiso) (rxn05251), EC 6.2.1.3
   ATP + CoA + H+ + fa12 -> PPi + AMP + fa12coa  (cytosol)

168. fatty-acid--CoA ligase (anteiso-C17:0) (rxn10408), EC 6.2.1.3
   ATP + CoA + H+ + fa12 -> PPi + AMP + Anteiso-C17:0 CoA  (cytosol)

169. KAS3 (rxn05278), EC 2.3.1.41
   10 NADPH + 14 H+ + 5 Malonyl-CoA + Isovaleryl-CoA -> 4 H2O + 10 NADP + 6 CoA + 5 CO2 + fa3  (cytosol)

170. FACOAL150(ISO) (rxn05249), EC 6.2.1.3
   ATP + CoA + H+ + fa3 -> PPi + AMP + fa3coa  (cytosol)

171. fatty-acid--CoA ligase (Iso-C15:0) (rxn10406), EC 6.2.1.3
   ATP + CoA + H+ + fa3 -> PPi + AMP + Iso-C15:0 CoA  (cytosol)

172. KAS4 (rxn05279), EC 2.3.1.41
   10 NADPH + 14 H+ + 5 Malonyl-CoA + 2-Methylbutyryl-CoA -> 4 H2O + 10 NADP + 6 CoA + 5 CO2 + fa4  (cytosol)

173. FACOAL150(anteiso) (rxn05248), EC 6.2.1.3
   ATP + CoA + H+ + fa4 -> PPi + AMP + fa4coa  (cytosol)

174. fatty-acid--CoA ligase (anteiso-C15:0) (rxn10405), EC 6.2.1.3
   ATP + CoA + H+ + fa4 -> PPi + AMP + Anteiso-C15:0 CoA  (cytosol)

175. KAS6 (rxn05280), EC 2.3.1.41
   12 NADPH + 17 H+ + 6 Malonyl-CoA + Isobutyryl-CoA -> 5 H2O + 12 NADP + 7 CoA + 6 CO2 + fa6  (cytosol)

176. FACOAL160(ISO) (rxn05250), EC 6.2.1.3
   ATP + CoA + H+ + fa6 -> PPi + AMP + fa6coa  (cytosol)

177. fatty-acid--CoA ligase (Iso-C16:0) (rxn10407), EC 6.2.1.3
   ATP + CoA + H+ + fa6 -> PPi + AMP + Iso-C16:0 CoA  (cytosol)

178. b-ketoacyl synthetase (Anteiso-C17:1) (rxn10026), EC 2.3.1.41
   11 NADPH + 16 H+ + 6 Malonyl-CoA + 2-Methylbutyryl-CoA <-> 5 H2O + 11 NADP + 7 CoA + 6 CO2 + Fatty acid (Anteiso-C17:1)  (cytosol)

179. fatty-acid--CoA ligase (anteiso-C17:1) (rxn10020), EC 6.2.1.3
   ATP + CoA + Fatty acid (Anteiso-C17:1) -> PPi + AMP + Anteiso-C17:1 CoA  (cytosol)

180. b-ketoacyl synthetase (n-C18:0) (rxn10029), EC 2.3.1.41
   16 NADPH + Acetyl-CoA + 23 H+ + 8 Malonyl-CoA -> 7 H2O + 16 NADP + 9 CoA + 8 CO2 + ocdca  (cytosol)

181. b-ketoacyl synthetase (n-C18:1) (rxn10030), EC 2.3.1.41
   15 NADPH + Acetyl-CoA + 22 H+ + 8 Malonyl-CoA -> 7 H2O + 15 NADP + 9 CoA + 8 CO2 + octadecenoate  (cytosol)

182. b-ketoacyl synthetase (Iso-C16:1) (rxn10034), EC 2.3.1.41
   11 NADPH + 16 H+ + 6 Malonyl-CoA + Isobutyryl-CoA <-> 5 H2O + 11 NADP + 7 CoA + 6 CO2 + Fatty acid (Iso-C16:1)  (cytosol)

183. fatty-acid--CoA ligase (Iso-C16:1) (rxn10019), EC 6.2.1.3
   ATP + CoA + Fatty acid (Iso-C16:1) -> PPi + AMP + Iso-C16:1 CoA  (cytosol)

184. b-ketoacyl synthetase (n-C16:1) (rxn10036), EC 2.3.1.41
   13 NADPH + Acetyl-CoA + 19 H+ + 7 Malonyl-CoA -> 6 H2O + 13 NADP + 8 CoA + 7 CO2 + hexadecenoate  (cytosol)

185. b-ketoacyl synthetase (Iso-C17:1) (rxn10038), EC 2.3.1.41
   11 NADPH + 16 H+ + 6 Malonyl-CoA + Isovaleryl-CoA <-> 5 H2O + 11 NADP + 7 CoA + 6 CO2 + Fatty acid (Iso-C17:1)  (cytosol)

186. fatty-acid--CoA ligase (Iso-C17:1) (rxn10021), EC 6.2.1.3
   ATP + CoA + Fatty acid (Iso-C17:1) -> PPi + AMP + Iso-C17:1 CoA  (cytosol)

187. biotin-carboxyl-carrier-protein:carbon-dioxide ligase (ADP-forming) (rxn06672), EC 6.3.4.14
   ATP + H2CO3 + Holo-[carboxylase] <-> ADP + Phosphate + H+ + Carboxybiotin-carboxyl-carrier protein  (cytosol)

188. Acetyl-CoA:heparan-alpha-D-glucosaminide N-acetyltransferase (rxn06699), EC 2.3.1.78
   Acetyl-CoA + Heparan sulfate alpha-D-glucosaminide <-> CoA + Heparan sulfate N-acetyl-alpha-D-glucosaminide  (cytosol)

189. D-glucose O-acetyltransferase (rxn08607), EC 2.3.1.79
   Acetyl-CoA + D-Glucose -> CoA + 6-Acetyl-D-glucose  (cytosol)

190. Spermidine acetyltransferase (N8) (rxn09265), EC 2.3.1.57
   Acetyl-CoA + Spermidine -> CoA + H+ + N8-Acetylspermidine  (cytosol)

191. Spermidine acetyltransferase (spermine) (rxn09949), EC 2.3.1.57
   2 Acetyl-CoA + Spermine -> 2 CoA + 2 H+ + N1,N12-Diacetylspermine  (cytosol)

192. alpha-ketoglutarate:CoA ligase (rxn10434), EC 4.1.3.-
   Acetyl-CoA + 2-Oxoglutarate -> CoA + H+ + trans-homoaconitate  (cytosol)

193. acetyl-CoA:phosphinothricin N-acetyltransferase (rxn14279), EC 2.3.1.183
   Acetyl-CoA + Phosphinothricin <-> CoA + N-Acetylphinothricin  (cytosol)

194. 10-Formyltetrahydrofolate:L-glutamate ligase (ADP-forming) (rxn01210), EC 6.3.2.12, 6.3.2.17
   ATP + L-Glutamate + 10-Formyltetrahydrofolate -> ADP + Phosphate + H+ + 10-Formyl-THF-L-glutamate  (cytosol)

195. 10-Formyltetrahydrofolyl L-glutamate:L-glutamate gamma-ligase (rxn06882), EC 6.3.2.17
   ATP + L-Glutamate + 10-Formyl-THF-L-glutamate -> ADP + Phosphate + H+ + 10-Formyl-THF-polyglutamate  (cytosol)